AGORA2 Klebsiella pneumoniae UHKPC81: Thiamine metabolism
Organism: Klebsiella pneumoniae UHKPC81
15 reactions and 24 genes.
Reactions are grouped by the subsystem they have in other AGORA2 strains.

reaction | equation | compartment | EC | gene rule | PMID
4-amino-5-hydroxymethyl-2-methylpyrimidine synthetase | 5-amino-1-(5-phospho-D-ribosyl)imidazole + Water → 4-Amino-5-hydroxymethyl-2-methylpyrimidine + glycolaldehyde + 0.5 O2 + hydrogenphosphate | cytoplasm | - | HK36_RS23730 | -
hydroxymethylpyrimidine kinase (ATP) | 4-Amino-5-hydroxymethyl-2-methylpyrimidine + ATP → 4-Amino-2-methyl-5-phosphomethylpyrimidine + ADP + proton | cytoplasm | 2.7.1.49 | HK36_RS23110 | -
phosphomethylpyrimidine kinase | 4-Amino-2-methyl-5-phosphomethylpyrimidine + ATP → 2-Methyl-4-amino-5-hydroxymethylpyrimidine diphosphate + ADP | cytoplasm | 2.7.4.7 | 1284812.3.553_18.peg | -
thiamine-phosphate diphosphorylase | 2-Methyl-4-amino-5-hydroxymethylpyrimidine diphosphate + 4-Methyl-5-(2-phosphoethyl)-thiazole + proton → Diphosphate + Thiamin monophosphate | cytoplasm | 2.5.1.3 | HK36_RS23735 | -
Thiamin Phosphatase | Water + Thiamin monophosphate → hydrogenphosphate + Thiamin | cytoplasm | 3.1.3.1, 3.1.3.100, 3.1.3.2 | WP_002911505.1 | -
thiamine kinase | ATP + Thiamin → ADP + proton + Thiamin monophosphate | cytoplasm | 2.7.1.89 | HK36_RS04815 or WP_023286229.1 or WP_020802666.1 | -
thiamine-phosphate kinase | ATP + Thiamin monophosphate → ADP + Thiamine diphosphate | cytoplasm | 2.7.4.16 | WP_020802586.1 or HK36_RS06290 | -
Thiamine-phosphate diphosphorylase | 2-Methyl-4-amino-5-hydroxymethylpyrimidine diphosphate + 4-Methyl-5-[2-(phosphonooxy)ethyl]-1,3-thiazole-2-carboxylate + 2 proton ⇌ Carbon dioxide + Diphosphate + Thiamin monophosphate | cytoplasm | - | 1284812.3.422_5.peg | -
thiaminase | Water + Thiamin → 4-Amino-5-hydroxymethyl-2-methylpyrimidine + 4-Methyl-5-(2-hydroxyethyl)-thiazole + proton | cytoplasm | 3.5.99.2 | HK36_RS13100 or WP_020802522.1 or WP_002894749.1 | -
hydroxyethylthiazole kinase | 4-Methyl-5-(2-hydroxyethyl)-thiazole + ATP → 4-Methyl-5-(2-phosphoethyl)-thiazole + ADP + proton | cytoplasm | 2.7.1.50 | HK36_RS23105 or WP_012541053.1 | -
4-amino-2-methyl-5-phosphomethylpyrimidine synthetase | 5-amino-1-(5-phospho-D-ribosyl)imidazole + Water + Nicotinamide adenine dinucleotide → 4-Amino-2-methyl-5-phosphomethylpyrimidine + 2 Formate + 3 proton + Nicotinamide adenine dinucleotide - reduced | cytoplasm | - | - | -
4-amino-2-methyl-5-phosphomethylpyrimidine synthetase | 5-amino-1-(5-phospho-D-ribosyl)imidazole + S-Adenosyl-L-methionine → 4-Amino-2-methyl-5-phosphomethylpyrimidine + carbon monoxide + 5-Deoxyadenosine + Formate + 2 proton + L-methionine | cytoplasm | - | 1284812.3.423_16.peg | -
tRNA uracil 4-sulfurtransferase | Adenylyl-[ThiS protein] + S-sulfanylcysteine-[IscS protein] + Nicotinamide adenine dinucleotide phosphate - reduced ⇌ AMP + HS-[IscS protein] + Nicotinamide adenine dinucleotide phosphate + Thiocarboxy-[ThiS protein] | cytoplasm | - | 1284812.3.3982_15.peg | -
Thiazole synthase | 1-deoxy-D-xylulose 5-phosphate + Iminoglycine + Thiocarboxy-[ThiS protein] ⇌ 2-[(2R,5Z)-2-Carboxy-4-methylthiazol-5(2H)-ylidene]ethyl phosphate + 2 Water + proton + [ThiS protein] | cytoplasm | - | 1284812.3.419.peg | -
thiazole phosphate synthesis | ATP + L-cysteine + 1-deoxy-D-xylulose 5-phosphate + L-tyrosine → 4-Hydroxy-benzyl alcohol + 4-Methyl-5-(2-phosphoethyl)-thiazole + L-alanine + AMP + Carbon dioxide + Water + proton + Diphosphate | cytoplasm | - | HK36_RS23750 and unknown genes and HK36_RS23740 and (WP_002884183.1 or HK36_RS23745) and WP_002908867.1 | -

Genes: HK36_RS23730, 1284812.3.423_16.peg, 1284812.3.419.peg, HK36_RS23105, WP_012541053.1, HK36_RS23110, 1284812.3.553_18.peg, 1284812.3.3982_15.peg, WP_002911505.1, HK36_RS23750, HK36_RS23740, WP_002884183.1, HK36_RS23745, WP_002908867.1, HK36_RS04815, WP_023286229.1, WP_020802666.1, HK36_RS13100, WP_020802522.1, WP_002894749.1, WP_020802586.1, HK36_RS06290, HK36_RS23735, 1284812.3.422_5.peg